Biosynthesis of secondary metabolites - Alicyclobacillus curvatus (part 2 of 3)
KEGG pathway acur01110
Organism: Alicyclobacillus curvatus (Prokaryotes > Bacteria > Bacilli > Alicyclobacillus)
Projected from a reference pathway through KEGG orthologs, so not all of it need apply to this organism.

Siroheme biosynthesis, glutamyl-tRNA => siroheme (module M00846, partly present)
Step 5: Hydroxymethylbilane <=> Uroporphyrinogen III. Reaction R03165 (JZ785_05255, cobA), as in step 6 of module M00121.
Step 6: Uroporphyrinogen III <=> Precorrin 2. 2 S-Adenosyl-L-methionine + Uroporphyrinogen III <=> 2 S-Adenosyl-L-homocysteine + Precorrin 2 (R03194, EC 2.1.1.107). Catalysed by uroporphyrinogen III methyltransferase / synthase: cobA.
Step 7: Precorrin 2 <=> Sirohydrochlorin. Precorrin 2 + NAD+ <=> Sirohydrochlorin + NADH + H+ (R03947, EC 1.3.1.76). Catalysed by precorrin-2 dehydrogenase: JZ785_26115.
Step 8: Sirohydrochlorin <=> Siroheme. Reaction R02864. No gene is listed for this step.

Shikimate pathway, phosphoenolpyruvate + erythrose-4P => chorismate (module M00022, partly present)
Step 1: Phosphoenolpyruvate + D-Erythrose 4-phosphate <=> 2-Dehydro-3-deoxy-D-arabino-heptonate 7-phosphate. Phosphoenolpyruvate + D-Erythrose 4-phosphate + H2O <=> 2-Dehydro-3-deoxy-D-arabino-heptonate 7-phosphate + Orthophosphate (R01826, EC 2.5.1.54). Catalysed by 3-deoxy-7-phosphoheptulonate synthase: aroF (JZ785_00740), aroF (JZ785_06275), aroF (JZ785_13140).
Step 2: 2-Dehydro-3-deoxy-D-arabino-heptonate 7-phosphate <=> 3-Dehydroquinate. 2-Dehydro-3-deoxy-D-arabino-heptonate 7-phosphate <=> 3-Dehydroquinate + Orthophosphate (R03083, EC 4.2.3.4). Catalysed by 3-dehydroquinate synthase: aroB (JZ785_06240).
Step 3: 3-Dehydroquinate <=> 3-Dehydroshikimate. 3-Dehydroquinate <=> 3-Dehydroshikimate + H2O (R03084, EC 4.2.1.10). Catalysed by 3-dehydroquinate dehydratase II: aroQ (JZ785_05470).
Step 4: 3-Dehydroshikimate <=> Shikimate. Reaction R02413. No gene is listed for this step.
Step 5: Shikimate <=> Shikimate 3-phosphate. ATP + Shikimate <=> ADP + Shikimate 3-phosphate (R02412, EC 2.7.1.71). Catalysed by shikimate kinase: JZ785_05430.
Step 6: Shikimate 3-phosphate <=> 5-O-(1-Carboxyvinyl)-3-phosphoshikimate. Phosphoenolpyruvate + Shikimate 3-phosphate <=> Orthophosphate + 5-O-(1-Carboxyvinyl)-3-phosphoshikimate (R03460, EC 2.5.1.19). Catalysed by 3-phosphoshikimate 1-carboxyvinyltransferase: aroA (JZ785_14650).
Step 7: 5-O-(1-Carboxyvinyl)-3-phosphoshikimate <=> Chorismate. 5-O-(1-Carboxyvinyl)-3-phosphoshikimate <=> Chorismate + Orthophosphate (R01714, EC 4.2.3.5). Catalysed by chorismate synthase: aroC (JZ785_06235).

Ornithine-ammonia cycle (module M00978, partly present)
Step 1: Ammonia <=> L-Glutamine. ATP + L-Glutamate + Ammonia <=> ADP + Orthophosphate + L-Glutamine (R00253, EC 6.3.1.2). Catalysed by glutamine synthetase: glnA (JZ785_01095), glnA (JZ785_07470), JZ785_09550, glnA (JZ785_12960), JZ785_17770, JZ785_24145.
Step 2: L-Glutamine <=> Carbamoyl phosphate. 2 ATP + L-Glutamine + HCO3- + H2O <=> 2 ADP + Orthophosphate + L-Glutamate + Carbamoyl phosphate (R00575, EC 6.3.5.5). Catalysed by carbamoyl-phosphate synthase large subunit: carB (JZ785_08650); carbamoyl-phosphate synthase small subunit: carA (JZ785_08655).
Step 3: Carbamoyl phosphate <=> L-Citrulline. Carbamoyl phosphate + L-Ornithine <=> Orthophosphate + L-Citrulline (R01398, EC 2.1.3.3). Catalysed by ornithine carbamoyltransferase: argF (JZ785_08985).
Step 4: L-Citrulline <=> N-(L-Arginino)succinate. ATP + L-Citrulline + L-Aspartate <=> AMP + Diphosphate + N-(L-Arginino)succinate (R01954, EC 6.3.4.5). Catalysed by argininosuccinate synthase: JZ785_08980.
Step 5: N-(L-Arginino)succinate <=> L-Arginine. N-(L-Arginino)succinate <=> Fumarate + L-Arginine (R01086, EC 4.3.2.1). Catalysed by argininosuccinate lyase: argH (JZ785_08975), argH (JZ785_20415).
Step 6: L-Arginine <=> CO2 + Ammonia. Reaction R13308. No gene is listed for this step.

Phenylalanine biosynthesis, chorismate => phenylpyruvate => phenylalanine (module M00024, partly present)
Step 1: Chorismate <=> Prephenate (R01715, EC 5.4.99.5). Catalysed by chorismate mutase: aroH (JZ785_06245); chorismate mutase: JZ785_17995.
Step 2: Prephenate <=> Phenylpyruvate. Prephenate <=> Phenylpyruvate + H2O + CO2 (R01373, EC 4.2.1.51). Catalysed by prephenate dehydratase: pheA (JZ785_07215).
Step 3: Phenylpyruvate <=> L-Phenylalanine. L-Phenylalanine + 2-Oxoglutarate <=> Phenylpyruvate + L-Glutamate (R00694, EC 2.6.1.1, 2.6.1.9). Catalysed by aspartate aminotransferase: JZ785_10220, JZ785_19315; histidinol-phosphate aminotransferase: hisC, JZ785_14615.

Further reactions
- 3-Oxo-OPC8-CoA <=> OPC6-CoA. OPC6-CoA + Acetyl-CoA <=> CoA + 3-Oxo-OPC8-CoA (R07891, EC 2.3.1.16). Catalysed by acetyl-CoA acyltransferase: JZ785_02295, JZ785_11240, JZ785_12760.
- 3-Oxo-OPC6-CoA <=> OPC4-CoA. OPC4-CoA + Acetyl-CoA <=> CoA + 3-Oxo-OPC6-CoA (R07895, EC 2.3.1.16). Catalysed by acetyl-CoA acyltransferase: JZ785_02295, JZ785_11240, JZ785_12760.
- 3-Oxo-OPC4-CoA <=> (+)-7-Isojasmonic acid CoA. (+)-7-Isojasmonic acid CoA + Acetyl-CoA <=> CoA + 3-Oxo-OPC4-CoA (R07899, EC 2.3.1.16). Catalysed by acetyl-CoA acyltransferase: JZ785_02295, JZ785_11240, JZ785_12760.
- Acetyl-CoA <=> Acetoacetyl-CoA. 2 Acetyl-CoA <=> CoA + Acetoacetyl-CoA (R00238, EC 2.3.1.16, 2.3.1.9). Catalysed by acetyl-CoA C-acetyltransferase: JZ785_19530, JZ785_19715; acetyl-CoA acyltransferase: JZ785_02295, JZ785_11240, JZ785_12760.
- trans-Anhydromevalonate 5-phosphate <=> Isopentenyl phosphate. trans-Anhydromevalonate 5-phosphate <=> Isopentenyl phosphate + CO2 (R12895, EC 4.1.1.126). Catalysed by flavin prenyltransferase: JZ785_21605.
- 2-Phosphoglycolate <=> Glycolate. 2-Phosphoglycolate + H2O <=> Glycolate + Orthophosphate (R01334, EC 3.1.3.18). Catalysed by phosphoglycolate phosphatase: JZ785_12145, JZ785_19685.
- Glycolate + Oxygen <=> Glyoxylate + Hydrogen peroxide (R00475, EC 1.1.3.15). Catalysed by glycolate dehydrogenase FAD-linked subunit: JZ785_13080, JZ785_19495; glycolate dehydrogenase FAD-binding subunit: JZ785_13090; glycolate dehydrogenase iron-sulfur subunit: JZ785_13085, JZ785_19490.
- Hydrogen peroxide <=> Oxygen. 2 Hydrogen peroxide <=> Oxygen + 2 H2O (R00009, EC 1.11.1.6). Catalysed by catalase: JZ785_18060.
- Glyoxylate + L-Glutamate <=> 2-Oxoglutarate + Glycine. Glycine + 2-Oxoglutarate <=> Glyoxylate + L-Glutamate (R00372, EC 2.6.1.44, 2.6.1.-). Catalysed by alanine-glyoxylate transaminase / serine-glyoxylate transaminase / serine-pyruvate transaminase: JZ785_22775; 2-aminoadipate transaminase: JZ785_25920.
- Glycine <=> L-Serine. 5,10-Methylenetetrahydrofolate + Glycine + H2O <=> Tetrahydrofolate + L-Serine (R00945, EC 2.1.2.1). Catalysed by glycine hydroxymethyltransferase: JZ785_19680.
- L-Serine + Glyoxylate <=> Hydroxypyruvate + Glycine (R00588, EC 2.6.1.45). Catalysed by alanine-glyoxylate transaminase / serine-glyoxylate transaminase / serine-pyruvate transaminase: JZ785_22775.
- Hydroxypyruvate <=> D-Glycerate. D-Glycerate + NAD+ <=> Hydroxypyruvate + NADH + H+ (R01388, EC 1.1.1.26). Catalysed by glyoxylate reductase: JZ785_11830.
- Glycine <=> Ammonia. Glycine + Tetrahydrofolate + NAD+ <=> 5,10-Methylenetetrahydrofolate + Ammonia + CO2 + NADH + H+ (R01221, EC 1.4.1.27). Catalysed by glycine cleavage system P protein (glycine dehydrogenase) subunit 1: gcvPA (JZ785_05455); glycine cleavage system P protein (glycine dehydrogenase) subunit 2: gcvPB (JZ785_05460); dihydrolipoyl dehydrogenase: lpdA (JZ785_05785), lpdA (JZ785_15055); glycine cleavage system T protein (aminomethyltransferase): gcvT (JZ785_05450); glycine cleavage system H protein: gcvH (JZ785_06150).
- 4-Hydroxy-3-polyprenylbenzoate <=> 2-Polyprenylphenol. 2-Polyprenylphenol + CO2 <=> 4-Hydroxy-3-polyprenylbenzoate (R04985, EC 4.1.1.98). Catalysed by flavin prenyltransferase: JZ785_21605.
- 2-Methoxy-6-all-trans-polyprenyl-1,4-benzoquinol <=> 5-Methoxy-2-methyl-3-(all-trans-polyprenyl)benzene-1,4-diol. S-Adenosyl-L-methionine + 2-Methoxy-6-all-trans-polyprenyl-1,4-benzoquinol <=> S-Adenosyl-L-homocysteine + 5-Methoxy-2-methyl-3-(all-trans-polyprenyl)benzene-1,4-diol (R09737, EC 2.1.1.201). Catalysed by demethylmenaquinone methyltransferase / 2-methoxy-6-polyprenyl-1,4-benzoquinol methylase: JZ785_06175.
- D-Fructose 6-phosphate <=> D-Mannose 6-phosphate. D-Mannose 6-phosphate <=> D-Fructose 6-phosphate (R00772, EC 5.3.1.8). Catalysed by mannose-6-phosphate isomerase: JZ785_23395; mannose-1-phosphate guanylyltransferase / mannose-6-phosphate isomerase: JZ785_07540.
- D-Mannose 1-phosphate <=> GDP-mannose. GTP + D-Mannose 1-phosphate <=> Diphosphate + GDP-mannose (R00885, EC 2.7.7.13). Catalysed by mannose-1-phosphate guanylyltransferase: JZ785_22285, JZ785_23430; mannose-1-phosphate guanylyltransferase / mannose-6-phosphate isomerase: JZ785_07540.
- Anthraniloyl-CoA <=> 2-Methylquinolin-4-ol. Anthraniloyl-CoA + 2 Malonyl-CoA <=> 2-Methylquinolin-4-ol + 3 CO2 + 3 CoA (R12049, EC 2.3.1.-). Catalysed by acyl carrier protein: JZ785_08420.
- Indoleglycerol phosphate <=> Indole. Indoleglycerol phosphate <=> Indole + D-Glyceraldehyde 3-phosphate (R02340, EC 4.2.1.20). Catalysed by tryptophan synthase alpha chain: JZ785_06270; tryptophan synthase beta chain: trpB.
- L-Methionine <=> S-Adenosyl-L-methionine. Orthophosphate + Diphosphate + S-Adenosyl-L-methionine <=> ATP + L-Methionine + H2O (R00177, EC 2.5.1.6). Catalysed by S-adenosylmethionine synthetase: JZ785_15615.
- Amylose <=> Starch (R02110, EC 2.4.1.18). Catalysed by 1,4-alpha-glucan branching enzyme: JZ785_18040.
- L-Arogenate <=> L-Tyrosine. L-Arogenate + NAD+ <=> L-Tyrosine + CO2 + NADH + H+ (R00732, EC 1.3.1.43). Catalysed by cyclohexadieny/prephenate dehydrogenase: JZ785_06280.
- Fe-coproporphyrin III <=> Heme. Fe-coproporphyrin III + 2 S-Adenosyl-L-methionine <=> Heme + 2 CO2 + 2 5'-Deoxyadenosine + 2 L-Methionine (R12002, EC 1.3.98.6). Catalysed by AdoMet-dependent heme synthase: JZ785_14675, JZ785_24370.
- Fe-coproporphyrin III <=> Heme. Fe-coproporphyrin III + 2 Hydrogen peroxide <=> Heme + 2 CO2 + 4 H2O (R11522, EC 1.3.98.5). Catalysed by hydrogen peroxide-dependent heme synthase: JZ785_12450, JZ785_16020.
- L-Arogenate <=> L-Phenylalanine. L-Arogenate <=> L-Phenylalanine + H2O + CO2 (R00691, EC 4.2.1.51). Catalysed by prephenate dehydratase: pheA.
- trans,trans-Farnesyl diphosphate <=> di-trans,poly-cis-Undecaprenyl diphosphate. trans,trans-Farnesyl diphosphate + 8 Isopentenyl diphosphate <=> di-trans,poly-cis-Undecaprenyl diphosphate + 8 Diphosphate (R06447, EC 2.5.1.31). Catalysed by undecaprenyl diphosphate synthase: JZ785_08045.
- trans,trans-Farnesyl diphosphate <=> all-trans-Heptaprenyl diphosphate. trans,trans-Farnesyl diphosphate + 4 Isopentenyl diphosphate <=> all-trans-Heptaprenyl diphosphate + 4 Diphosphate (R09247, EC 2.5.1.30). Catalysed by heptaprenyl diphosphate synthase component 1: JZ785_06170; heptaprenyl diphosphate synthase component 2: JZ785_06180.
- Acyl-carrier protein + Malonyl-CoA <=> Malonyl-[acyl-carrier protein]. Malonyl-CoA + Acyl-carrier protein <=> CoA + Malonyl-[acyl-carrier protein] (R01626, EC 2.3.1.39). Catalysed by [acyl-carrier-protein] S-malonyltransferase: fabD (JZ785_08430).
- Acetyl-CoA <=> Malonyl-CoA. ATP + Acetyl-CoA + HCO3- <=> ADP + Orthophosphate + Malonyl-CoA (R00742, EC 6.4.1.2). Catalysed by acetyl-CoA carboxylase, biotin carboxylase subunit: accC (JZ785_05525), JZ785_08850; acetyl-CoA carboxylase carboxyl transferase subunit alpha: JZ785_24925; acetyl-CoA carboxylase carboxyl transferase subunit beta: JZ785_24920; acetyl-CoA carboxylase biotin carboxyl carrier protein: accB (JZ785_05520), JZ785_08845.
- Acetaldehyde <=> Acetate. Acetaldehyde + NAD+ + H2O <=> Acetate + NADH + H+ (R00710, EC 1.2.1.3). Catalysed by aldehyde dehydrogenase (NAD+): JZ785_07340.
- Acetate <=> Acetyl-CoA. ATP + Acetate + CoA <=> AMP + Diphosphate + Acetyl-CoA (R00235, EC 6.2.1.1). Catalysed by acetyl-CoA synthetase: JZ785_12065, acs (JZ785_15450), acs (JZ785_19155).
- Propanoyl-CoA + Acetyl-CoA <=> 2-Methylacetoacetyl-CoA. Propanoyl-CoA + Acetyl-CoA <=> CoA + 2-Methylacetoacetyl-CoA (R00927, EC 2.3.1.16). Catalysed by acetyl-CoA acyltransferase: JZ785_02295, JZ785_11240, JZ785_12760.
- cis-beta-D-Glucosyl-2-hydroxycinnamate <=> cis-2-Hydroxycinnamate. cis-beta-D-Glucosyl-2-hydroxycinnamate + H2O <=> cis-2-Hydroxycinnamate + D-Glucose (R04998, EC 3.2.1.21). Catalysed by beta-glucosidase: JZ785_07025; beta-glucosidase: JZ785_07035, JZ785_17470, JZ785_18905.
- Malonyl-CoA <=> Dodecanoyl-[acyl-carrier protein]. Malonyl-CoA + Acetyl-CoA <=> Dodecanoyl-[acyl-carrier protein] (R11671). Catalysed by 3-oxoacyl-[acyl-carrier protein] reductase: JZ785_01025, JZ785_01180, JZ785_01645, JZ785_02290, JZ785_07430, fabG (JZ785_08425), JZ785_08855, JZ785_10370, JZ785_22390, JZ785_23275, JZ785_24185; [acyl-carrier-protein] S-malonyltransferase: fabD.
- L-Phenylalanine <=> Phenylpyruvate. L-Phenylalanine + H2O + NAD+ <=> Phenylpyruvate + Ammonia + NADH + H+ (R00688, EC 1.4.1.20). Catalysed by phenylalanine dehydrogenase: JZ785_24655.
- L-Aspartate <=> Oxaloacetate. L-Aspartate + 2-Oxoglutarate <=> Oxaloacetate + L-Glutamate (R00355, EC 2.6.1.1). Catalysed by aspartate aminotransferase: JZ785_10220, JZ785_19315.
- Oxaloacetate <=> Phosphoenolpyruvate. ATP + Oxaloacetate <=> ADP + Phosphoenolpyruvate + CO2 (R00341, EC 4.1.1.49). Catalysed by phosphoenolpyruvate carboxykinase (ATP): JZ785_21305.
- Glycerone phosphate <=> sn-Glycerol 1-phosphate. sn-Glycerol 1-phosphate + NAD+ <=> Glycerone phosphate + NADH + H+ (R05679, EC 1.1.1.261). Catalysed by glycerol-1-phosphate dehydrogenase [NAD(P)+]: JZ785_21820.
- Glycerone phosphate <=> sn-Glycerol 1-phosphate. sn-Glycerol 1-phosphate + NADP+ <=> Glycerone phosphate + NADPH + H+ (R05680, EC 1.1.1.261). Catalysed by glycerol-1-phosphate dehydrogenase [NAD(P)+]: JZ785_21820.
- Pyruvate <=> Phosphoenolpyruvate. ATP + Pyruvate <=> ADP + Phosphoenolpyruvate (R00200, EC 2.7.1.40). Catalysed by pyruvate kinase: pyk (JZ785_24935).
- Pyruvate <=> Acetyl-CoA. Pyruvate + CoA + NAD+ <=> Acetyl-CoA + CO2 + NADH + H+ (R00209, EC 1.2.1.104). Catalysed by pyruvate dehydrogenase E1 component subunit alpha: pdhA (JZ785_15040), pdhA (JZ785_22065), pdhA (JZ785_24660); pyruvate dehydrogenase E1 component subunit beta: JZ785_15045, JZ785_22070, JZ785_24665; dihydrolipoyl dehydrogenase: lpdA; pyruvate dehydrogenase E2 component (dihydrolipoyllysine-residue acetyltransferase): JZ785_06870, JZ785_15050, JZ785_22075, JZ785_24670.
- Pyruvate <=> Acetyl-CoA. 2 Reduced ferredoxin + Acetyl-CoA + CO2 + 2 H+ <=> 2 Oxidized ferredoxin + Pyruvate + CoA (R01196, EC 1.2.7.1, 1.2.7.11). Catalysed by pyruvate ferredoxin oxidoreductase alpha subunit: JZ785_09220; pyruvate ferredoxin oxidoreductase gamma subunit: JZ785_09225; 2-oxoglutarate/2-oxoacid ferredoxin oxidoreductase subunit alpha: JZ785_10690, JZ785_14690, JZ785_17745; 2-oxoglutarate/2-oxoacid ferredoxin oxidoreductase subunit beta: JZ785_10695, JZ785_14685, JZ785_17740.
- 4-Coumarate <=> 4-Hydroxystyrene. 4-Coumarate <=> 4-Hydroxystyrene + CO2 (R02952, EC 4.1.1.102). Catalysed by flavin prenyltransferase: JZ785_21605.
- Feruloyl-CoA <=> 4-Hydroxy-3-methoxyphenyl-beta-hydroxypropanoyl-CoA. Feruloyl-CoA + H2O <=> 4-Hydroxy-3-methoxyphenyl-beta-hydroxypropanoyl-CoA (R05772, EC 4.1.2.61). Catalysed by feruloyl-CoA hydratase/lyase: JZ785_10355.
- 4-Hydroxy-3-methoxyphenyl-beta-hydroxypropanoyl-CoA <=> 4-Hydroxy-3-methoxy-benzaldehyde. 4-Hydroxy-3-methoxyphenyl-beta-hydroxypropanoyl-CoA <=> 4-Hydroxy-3-methoxy-benzaldehyde + Acetyl-CoA (R05773, EC 4.1.2.61). Catalysed by feruloyl-CoA hydratase/lyase: JZ785_10355.
- Sinapyl alcohol <=> Syringyl lignin (R03919, EC 1.11.1.21). Catalysed by catalase-peroxidase: katG (JZ785_09525).
- Dopamine <=> 3,4-Dihydroxyphenylacetaldehyde. Dopamine + H2O + Oxygen <=> 3,4-Dihydroxyphenylacetaldehyde + Ammonia + Hydrogen peroxide (R04300, EC 1.4.3.4). Catalysed by monoamine oxidase: JZ785_16375.
- L-Tyrosine <=> 3-(4-Hydroxyphenyl)pyruvate. L-Tyrosine + 2-Oxoglutarate <=> 3-(4-Hydroxyphenyl)pyruvate + L-Glutamate (R00734, EC 2.6.1.1, 2.6.1.9). Catalysed by aspartate aminotransferase: JZ785_10220, JZ785_19315; histidinol-phosphate aminotransferase: hisC, JZ785_14615.
- L-Tyrosine <=> 3-(4-Hydroxyphenyl)pyruvate. L-Tyrosine + H2O + NAD+ <=> 3-(4-Hydroxyphenyl)pyruvate + Ammonia + NADH + H+ (R09830, EC 1.4.1.20). Catalysed by phenylalanine dehydrogenase: JZ785_24655.
- Coniferyl alcohol <=> Guaiacyl lignin (R02596, EC 1.11.1.21). Catalysed by catalase-peroxidase: katG.
- 4-Coumaryl alcohol <=> p-Hydroxyphenyl lignin (R04007, EC 1.11.1.21). Catalysed by catalase-peroxidase: katG.
- Dimethylallyl diphosphate <=> tRNA containing 6-isopentenyladenosine. Dimethylallyl diphosphate + tRNA adenine <=> Diphosphate + tRNA containing 6-isopentenyladenosine (R01122, EC 2.5.1.75). Catalysed by tRNA dimethylallyltransferase: miaA (JZ785_07745).
- Dimethylallyl diphosphate <=> 1-Hydroxy-2-methyl-2-butenyl 4-diphosphate. Dimethylallyl diphosphate + 2 Oxidized ferredoxin + H2O <=> 1-Hydroxy-2-methyl-2-butenyl 4-diphosphate + 2 Reduced ferredoxin + 2 H+ (R08210, EC 1.17.7.4). Catalysed by 4-hydroxy-3-methylbut-2-en-1-yl diphosphate reductase: JZ785_11640.
- Menaquinone <=> Menaquinol. Menaquinone + H+ + NADH <=> Menaquinol + NAD+ (R02964, EC 1.6.5.2). Catalysed by NAD(P)H dehydrogenase (quinone): wrbA (JZ785_05045).
- Phylloquinol <=> Phylloquinone. Phylloquinone + NADH + H+ <=> Phylloquinol + NAD+ (R03816, EC 1.6.5.2). Catalysed by NAD(P)H dehydrogenase (quinone): wrbA.
- L-Valine <=> 3-Methyl-2-oxobutanoic acid. L-Valine + H2O + NAD+ <=> 3-Methyl-2-oxobutanoic acid + Ammonia + NADH + H+ (R01434, EC 1.4.1.9). Catalysed by leucine dehydrogenase: JZ785_05780.
- L-Isoleucine <=> (S)-3-Methyl-2-oxopentanoic acid. L-Isoleucine + NAD+ + H2O <=> (S)-3-Methyl-2-oxopentanoic acid + Ammonia + NADH + H+ (R02196, EC 1.4.1.9). Catalysed by leucine dehydrogenase: JZ785_05780.
- 2-Oxoglutarate <=> Succinyl-CoA. 2 Reduced ferredoxin + Succinyl-CoA + CO2 + 2 H+ <=> 2 Oxidized ferredoxin + 2-Oxoglutarate + CoA (R01197, EC 1.2.7.11, 1.2.7.3). Catalysed by 2-oxoglutarate/2-oxoacid ferredoxin oxidoreductase subunit alpha: JZ785_10690, JZ785_14690, JZ785_17745; 2-oxoglutarate/2-oxoacid ferredoxin oxidoreductase subunit beta: JZ785_10695, JZ785_14685, JZ785_17740; 2-oxoglutarate ferredoxin oxidoreductase subunit delta: JZ785_17750; 2-oxoglutarate ferredoxin oxidoreductase subunit gamma: JZ785_17735.
- 2-Oxoglutarate <=> Succinyl-CoA. 2-Oxoglutarate + CoA + NAD+ <=> Succinyl-CoA + CO2 + NADH + H+ (R08549, EC 1.2.1.105). Catalysed by 2-oxoglutarate dehydrogenase E1 component: JZ785_06030; dihydrolipoyl dehydrogenase: lpdA; 2-oxoglutarate dehydrogenase E2 component (dihydrolipoamide succinyltransferase): odhB (JZ785_06035).
- L-Glutamate <=> 2-Oxoglutarate. 2 L-Glutamate + NADP+ <=> L-Glutamine + 2-Oxoglutarate + NADPH + H+ (R00114, EC 1.4.1.13). Catalysed by glutamate synthase (NADPH) large chain: JZ785_08990.
- L-Glutamate <=> L-Glutamyl 5-phosphate. ATP + L-Glutamate <=> ADP + L-Glutamyl 5-phosphate (R00239, EC 2.7.2.11). Catalysed by glutamate 5-kinase: proB (JZ785_22255).
- L-Glutamate <=> N-Acetyl-L-glutamate. Acetyl-CoA + L-Glutamate <=> CoA + N-Acetyl-L-glutamate (R00259, EC 2.3.1.1). Catalysed by amino-acid N-acetyltransferase: JZ785_08995.
- N-Acetyl-L-glutamate <=> N-Acetyl-L-glutamate 5-phosphate. ATP + N-Acetyl-L-glutamate <=> ADP + N-Acetyl-L-glutamate 5-phosphate (R02649, EC 2.7.2.8). Catalysed by acetylglutamate kinase: argB (JZ785_09005).
- L-Glutamate + L-Aspartate 4-semialdehyde <=> 2-Oxoglutarate + L-2,4-Diaminobutanoate (R06977, EC 2.6.1.76). Catalysed by diaminobutyrate-2-oxoglutarate transaminase: ectB (JZ785_17565).
- Uroporphyrinogen I <=> Coproporphyrinogen I. Uroporphyrinogen I <=> Coproporphyrinogen I + 4 CO2 (R04972, EC 4.1.1.37). Catalysed by uroporphyrinogen decarboxylase: hemE.
- Coproporphyrinogen III <=> Coproporphyrin III. Coproporphyrinogen III + 3 Oxygen <=> Coproporphyrin III + 3 Hydrogen peroxide (R04178, EC 1.3.3.15). Catalysed by protoporphyrinogen/coproporphyrinogen III oxidase: hemG.
- Heme <=> Heme O. Heme + H2O + trans,trans-Farnesyl diphosphate <=> Heme O + Diphosphate (R07411, EC 2.5.1.141). Catalysed by heme o synthase: JZ785_00055, cyoE (JZ785_00930), cyoE (JZ785_12315), JZ785_24410.
- Heme O <=> Heme A. Heme O + H2O + 2 Acceptor <=> Heme A + 2 Reduced acceptor (R07412, EC 1.17.99.9). Catalysed by heme a synthase: JZ785_12555, JZ785_23940.
- 3-Phospho-D-glycerate <=> 3-Phospho-D-glyceroyl phosphate. ATP + 3-Phospho-D-glycerate <=> ADP + 3-Phospho-D-glyceroyl phosphate (R01512, EC 2.7.2.3). Catalysed by phosphoglycerate kinase: JZ785_13870.
- 3-Phospho-D-glycerate <=> 3-Phosphonooxypyruvate. 3-Phospho-D-glycerate + NAD+ <=> 3-Phosphonooxypyruvate + NADH + H+ (R01513, EC 1.1.1.95). Catalysed by D-3-phosphoglycerate dehydrogenase / 2-oxoglutarate reductase: JZ785_02025, JZ785_12465.
- L-Serine <=> Pyruvate. L-Serine <=> Pyruvate + Ammonia (R00220, EC 4.3.1.17, 4.3.1.19). Catalysed by L-serine dehydratase: sdaAB (JZ785_07355), sdaAA (JZ785_07360); threonine dehydratase: ilvA (JZ785_17985).
- O-Phospho-L-serine <=> 3-Phosphonooxypyruvate. O-Phospho-L-serine + 2-Oxoglutarate <=> 3-Phosphonooxypyruvate + L-Glutamate (R04173, EC 2.6.1.52). Catalysed by phosphoserine aminotransferase: serC (JZ785_12460).
- L-Cystathionine <=> L-Homocysteine. L-Cystathionine + H2O <=> L-Homocysteine + Ammonia + Pyruvate (R01286, EC 4.4.1.13). Catalysed by cysteine-S-conjugate beta-lyase: JZ785_17265.
- L-Homocysteine <=> L-Methionine. 5-Methyltetrahydrofolate + L-Homocysteine <=> Tetrahydrofolate + L-Methionine (R00946, EC 2.1.1.13). Catalysed by 5-methyltetrahydrofolate--homocysteine methyltransferase: metH (JZ785_19250); methionine synthase / methylenetetrahydrofolate reductase (NADH): JZ785_19255.
- 2-(2'-Methylthio)ethylmalic acid <=> 3-(2'-Methylthio)ethylmalic acid (R08620, EC 4.2.1.170). Catalysed by 3-isopropylmalate/(R)-2-methylmalate dehydratase large subunit: leuC.
- 2-Oxo-5-methylthiopentanoic acid <=> Homomethionine. 2-Oxo-5-methylthiopentanoic acid + L-Amino acid <=> Homomethionine + 2-Oxo acid (R08622, EC 2.6.1.-). Catalysed by branched-chain amino acid aminotransferase: ilvE, JZ785_24160.
- D-Glycerate <=> 2-Phospho-D-glycerate. D-Glycerate + ATP <=> 2-Phospho-D-glycerate + ADP (R08572, EC 2.7.1.165). Catalysed by glycerate 2-kinase: JZ785_22275.
- 2-Phospho-D-glycerate <=> Phosphoenolpyruvate. 2-Phospho-D-glycerate <=> Phosphoenolpyruvate + H2O (R00658, EC 4.2.1.11). Catalysed by enolase 1/2/3: eno (JZ785_13855).
- 2-Phospho-D-glycerate <=> 3-Phospho-D-glycerate (R01518, EC 5.4.2.11, 5.4.2.12). Catalysed by 2,3-bisphosphoglycerate-dependent phosphoglycerate mutase: JZ785_10465, JZ785_24485; 2,3-bisphosphoglycerate-independent phosphoglycerate mutase: JZ785_13860; 2,3-bisphosphoglycerate-dependent phosphoglycerate mutase: JZ785_05465.
- Ammonia <=> L-Glutamine. L-Glutamine + H2O <=> L-Glutamate + Ammonia (R00256, EC 6.3.5.5). Catalysed by carbamoyl-phosphate synthase large subunit: carB; carbamoyl-phosphate synthase small subunit: carA.
- L-Proline <=> (S)-1-Pyrroline-5-carboxylate. L-Proline + NAD+ <=> (S)-1-Pyrroline-5-carboxylate + NADH + H+ (R01248, EC 1.5.1.2). Catalysed by pyrroline-5-carboxylate reductase: proC (JZ785_15665).
- L-Proline <=> (S)-1-Pyrroline-5-carboxylate. L-Proline + NADP+ <=> (S)-1-Pyrroline-5-carboxylate + NADPH + H+ (R01251, EC 1.5.1.2). Catalysed by pyrroline-5-carboxylate reductase: proC.
- L-Proline <=> (S)-1-Pyrroline-5-carboxylate. L-Proline + Quinone <=> (S)-1-Pyrroline-5-carboxylate + Hydroquinone (R01253, EC 1.5.5.2). Catalysed by proline dehydrogenase: JZ785_11630.
- ATP + Glycerol <=> ADP + sn-Glycerol 3-phosphate (R00847, EC 2.7.1.30). Catalysed by glycerol kinase: glpK (JZ785_22795).
- Links D-Glyceraldehyde and D-Glycerate. D-Glyceraldehyde + NAD+ + H2O <=> D-Glycerate + NADH + H+ (R01752, EC 1.2.1.3). Catalysed by aldehyde dehydrogenase (NAD+): JZ785_07340.
- CDP-diacylglycerol <=> Phosphatidylserine. CDP-diacylglycerol + L-Serine <=> CMP + Phosphatidylserine (R01800, EC 2.7.8.8). Catalysed by CDP-diacylglycerol---serine O-phosphatidyltransferase: pssA (JZ785_16800).
- Phosphatidylserine <=> Phosphatidylethanolamine. Phosphatidylserine <=> Phosphatidylethanolamine + CO2 (R02055, EC 4.1.1.65). Catalysed by phosphatidylserine decarboxylase: psd (JZ785_08510).
- Phosphatidate <=> CDP-diacylglycerol. CTP + Phosphatidate <=> Diphosphate + CDP-diacylglycerol (R01799, EC 2.7.7.41). Catalysed by phosphatidate cytidylyltransferase: JZ785_08040.
- Phosphatidate <=> 1-Acyl-sn-glycerol 3-phosphate. Phosphatidate + CoA <=> 1-Acyl-sn-glycerol 3-phosphate + Acyl-CoA (R02241, EC 2.3.1.51). Catalysed by 1-acyl-sn-glycerol-3-phosphate acyltransferase: JZ785_06115.
- Phosphatidylcholine <=> 1,2-Diacyl-sn-glycerol. Phosphatidylcholine + H2O <=> 1,2-Diacyl-sn-glycerol + Choline phosphate (R01312, EC 3.1.4.3). Catalysed by phospholipase C: JZ785_13650, JZ785_24290.
- 1,2-Diacyl-sn-glycerol <=> Phosphatidate. ATP + 1,2-Diacyl-sn-glycerol <=> ADP + Phosphatidate (R02240, EC 2.7.1.107). Catalysed by diacylglycerol kinase (ATP): JZ785_01535.
- Links 1,2-Diacyl-sn-glycerol and Sulfoquinovosyldiacylglycerol. UDP-6-sulfoquinovose + 1,2-Diacyl-sn-glycerol <=> Sulfoquinovosyldiacylglycerol + UDP (R06867). Catalysed by sulfoquinovosyltransferase: JZ785_08500.
